One subsystem of pber (Chenmengpin/computational-biology), a genome-scale metabolic model of an organism or community that the file does not name: 24 reactions and 6 genes.

reaction | equation | compartment | EC | gene rule | PMID
UTP-glucose-1-phosphate uridylyltransferase (irreversible) | D-Glucose1-phosphate + H+ + UTP → Diphosphate + UDPglucose | cytosol | 2.7.7.64, 2.7.7.9 | PBANKA_135660 or PBANKA_123230 | -
serine C-palmitoyltransferase | H+ + Palmitoyl-CoA(n-C16:0CoA) + L-Serine → 3-Dehydrosphinganine + CO2 + CoenzymeA | cytosol | 2.3.1.50 | PBANKA_102700 | -
3-Dehydrosphinganine reductase | 3-Dehydrosphinganine + H+ + Nicotinamideadeninedinucleotidephosphate-reduced → Nicotinamideadeninedinucleotidephosphate + Sphinganine | cytosol | 1.1.1.102 | PBANKA_100710 | -
dihydroceramide desaturase (plasmodium falciparum) | N-(octadecanoyl)-sphinganine + Nicotinamideadeninedinucleotidephosphate → N-(octadecanoyl)-sphing-4-enine + H+ + Nicotinamideadeninedinucleotidephosphate-reduced | cytosol | - | - | -
dihydroceramide desaturase (plasmodium falciparum) | N-(tetracosanoyl)-sphinganine + Nicotinamideadeninedinucleotidephosphate → N-(tetracosanoyl)-sphing-4-enine + H+ + Nicotinamideadeninedinucleotidephosphate-reduced | cytosol | - | - | -
dihydroceramide desaturase (plasmodium falciparum) | N-(hexadecanoyl)-sphinganine(dihydroceramide) + Nicotinamideadeninedinucleotidephosphate → N-(hexadecanoyl)-sphing-4-enine + H+ + Nicotinamideadeninedinucleotidephosphate-reduced | cytosol | - | - | -
Sphingomyelin synthase | N-(octadecanoyl)-sphing-4-enine + phosphatidylcholine(plasmodium,C16:0,C16:0) → N-(octadecanoyl)-sphing-4-enine-1-phosphocholine + diacylglycerol(plasmodium,C16:0,C16:0) | Golgi apparatus | - | PBANKA_112400 or PBANKA_112390 | -
Sphingomyelin synthase | N-(octadecanoyl)-sphing-4-enine + phosphatidylcholine(plasmodium,C16:0,C18:1) → N-(octadecanoyl)-sphing-4-enine-1-phosphocholine + diacylglycerol(plasmodium,C16:0,C18:1) | Golgi apparatus | - | PBANKA_112400 or PBANKA_112390 | -
Sphingomyelin synthase | phosphatidylcholine(plasmodium,C16:0,C18:0) + N-(octadecanoyl)-sphing-4-enine → N-(octadecanoyl)-sphing-4-enine-1-phosphocholine + diacylglycerol(plasmodium,C16:0,C18:0) | Golgi apparatus | - | PBANKA_112400 or PBANKA_112390 | -
Sphingomyelin synthase | N-(octadecanoyl)-sphing-4-enine + phosphatidylcholine(plasmodium,C18:1,C18:1) → N-(octadecanoyl)-sphing-4-enine-1-phosphocholine + diacylglycerol(plasmodium,C18:1,C18:1) | Golgi apparatus | - | PBANKA_112400 or PBANKA_112390 | -
Sphingomyelin synthase | N-(octadecanoyl)-sphing-4-enine + phosphatidylcholine(plasmodium,C18:1,C18:2) → N-(octadecanoyl)-sphing-4-enine-1-phosphocholine + diacylglycerol(plasmodium,C18:1,C18:2) | Golgi apparatus | - | PBANKA_112400 or PBANKA_112390 | -
Sphingomyelin synthase | N-(octadecanoyl)-sphing-4-enine + phosphatidylcholine(plasmodium,C18:2,C18:2) → N-(octadecanoyl)-sphing-4-enine-1-phosphocholine + diacylglycerol(plasmodium,C18:2,C18:2) | Golgi apparatus | - | PBANKA_112400 or PBANKA_112390 | -
Sphingomyelin synthase | N-(tetracosanoyl)-sphing-4-enine + phosphatidylcholine(plasmodium,C16:0,C16:0) → N-(tetracosanoyl)-sphing-4-enine-1-phosphocholine + diacylglycerol(plasmodium,C16:0,C16:0) | Golgi apparatus | - | PBANKA_112400 or PBANKA_112390 | -
Sphingomyelin synthase | N-(tetracosanoyl)-sphing-4-enine + phosphatidylcholine(plasmodium,C16:0,C18:1) → N-(tetracosanoyl)-sphing-4-enine-1-phosphocholine + diacylglycerol(plasmodium,C16:0,C18:1) | Golgi apparatus | - | PBANKA_112400 or PBANKA_112390 | -
Sphingomyelin synthase | phosphatidylcholine(plasmodium,C16:0,C18:0) + N-(tetracosanoyl)-sphing-4-enine → N-(tetracosanoyl)-sphing-4-enine-1-phosphocholine + diacylglycerol(plasmodium,C16:0,C18:0) | Golgi apparatus | - | PBANKA_112400 or PBANKA_112390 | -
Sphingomyelin synthase | N-(tetracosanoyl)-sphing-4-enine + phosphatidylcholine(plasmodium,C18:1,C18:1) → N-(tetracosanoyl)-sphing-4-enine-1-phosphocholine + diacylglycerol(plasmodium,C18:1,C18:1) | Golgi apparatus | - | PBANKA_112400 or PBANKA_112390 | -
Sphingomyelin synthase | N-(tetracosanoyl)-sphing-4-enine + phosphatidylcholine(plasmodium,C18:1,C18:2) → N-(tetracosanoyl)-sphing-4-enine-1-phosphocholine + diacylglycerol(plasmodium,C18:1,C18:2) | Golgi apparatus | - | PBANKA_112400 or PBANKA_112390 | -
Sphingomyelin synthase | N-(tetracosanoyl)-sphing-4-enine + phosphatidylcholine(plasmodium,C18:2,C18:2) → N-(tetracosanoyl)-sphing-4-enine-1-phosphocholine + diacylglycerol(plasmodium,C18:2,C18:2) | Golgi apparatus | - | PBANKA_112400 or PBANKA_112390 | -
SMSg 18 1 16 0 pchol 16 0 16 0 | N-(hexadecanoyl)-sphing-4-enine + phosphatidylcholine(plasmodium,C16:0,C16:0) → N-(hexadecanoyl)-sphing-4-enine-1-phosphocholine + diacylglycerol(plasmodium,C16:0,C16:0) | Golgi apparatus | - | PBANKA_112400 or PBANKA_112390 | -
SMSg 18 1 16 0 pchol 16 0 18 1 | N-(hexadecanoyl)-sphing-4-enine + phosphatidylcholine(plasmodium,C16:0,C18:1) → N-(hexadecanoyl)-sphing-4-enine-1-phosphocholine + diacylglycerol(plasmodium,C16:0,C18:1) | Golgi apparatus | - | PBANKA_112400 or PBANKA_112390 | -
SMSg 18 1 16 0 pchol 16 0 18 0 | N-(hexadecanoyl)-sphing-4-enine + phosphatidylcholine(plasmodium,C16:0,C18:0) → N-(hexadecanoyl)-sphing-4-enine-1-phosphocholine + diacylglycerol(plasmodium,C16:0,C18:0) | Golgi apparatus | - | PBANKA_112400 or PBANKA_112390 | -
SMSg 18 1 16 0 pchol 18 1 18 1 | N-(hexadecanoyl)-sphing-4-enine + phosphatidylcholine(plasmodium,C18:1,C18:1) → N-(hexadecanoyl)-sphing-4-enine-1-phosphocholine + diacylglycerol(plasmodium,C18:1,C18:1) | Golgi apparatus | - | PBANKA_112400 or PBANKA_112390 | -
SMSg 18 1 16 0 pchol 18 1 18 2 | N-(hexadecanoyl)-sphing-4-enine + phosphatidylcholine(plasmodium,C18:1,C18:2) → N-(hexadecanoyl)-sphing-4-enine-1-phosphocholine + diacylglycerol(plasmodium,C18:1,C18:2) | Golgi apparatus | - | PBANKA_112400 or PBANKA_112390 | -
SMSg 18 1 16 0 pchol 18 2 18 2 | N-(hexadecanoyl)-sphing-4-enine + phosphatidylcholine(plasmodium,C18:2,C18:2) → N-(hexadecanoyl)-sphing-4-enine-1-phosphocholine + diacylglycerol(plasmodium,C18:2,C18:2) | Golgi apparatus | - | PBANKA_112400 or PBANKA_112390 | -

Genes: PBANKA_100710, PBANKA_135660, PBANKA_123230, PBANKA_102700, PBANKA_112400, PBANKA_112390

Subsystem: Sphingolipid Metabolism